Model Exported from COBRA Toolbox (emilpaulitz/PCM): MetaCyc:vitamin E biosynthesis (tocotrienols)
Organism: an organism or community that the file does not name
6 reactions and 4 genes.

- Geranylgeranyl_diphosphate + Homogentisate → CO2, carbon dioxide + Diphosphate, Pyrophosphate + 6-Geranylgeranyl-2-methylbenzene-1,4-diol in the chloroplast. geranylgeranyl-diphosphate:homogentisate geranylgeranyltransferase (EC 2.5.1.116), encoded by Os06g0646900. Imported from aragem model, gpr from Uniprot
- S-Adenosylmethionine + 6-Geranylgeranyl-2-methylbenzene-1,4-diol ⇌ Adenosylhomocysteine + H+, proton + 6-Geranylgeranyl-2,3-dimethylbenzene-1,4-diol in the chloroplast. S-adenosyl-L-methionine:6-geranylgeranyl-2-methylbenzene-1,4-diol C3-methyltransferase (EC 2.1.1.295), encoded by At3g63410.
- S-Adenosylmethionine + gamma-Tocotrienol ⇌ Adenosylhomocysteine + H+, proton + alpha-Tocotrienol in the chloroplast. S-adenosyl-L-methionine:gamma-tocotrienol 5-O-methyltransferase (EC 2.1.1.95), encoded by At1g64970.
- S-Adenosylmethionine + delta-Tocotrienol ⇌ Adenosylhomocysteine + H+, proton + beta-Tocotrienol in the chloroplast. S-adenosyl-L-methionine:delta-tocotrienol 5-O-methyltransferase (EC 2.1.1.95), encoded by At1g64970.
- gamma-Tocotrienol ⇌ 6-Geranylgeranyl-2,3-dimethylbenzene-1,4-diol in the chloroplast. gamma-tocotrienol lyase (decyclizing) (EC 5.5.1.24), encoded by At4g32770.
- delta-Tocotrienol ⇌ 6-Geranylgeranyl-2-methylbenzene-1,4-diol in the chloroplast. delta-tocotrienol lyase (decyclizing) (EC 5.5.1.24), encoded by At4g32770.